Cardiolipin Biosynthesis CL(15:0/a-15:0/a-15:0/a-15:0) (SMP0662971)

Organism: Rattus norvegicus
Category: Metabolite Pathway / Metabolic
Propagated by homology from SMP0222457

Description:
Cardiolipin (CL) is an important component of the inner mitochondrial membrane where it constitutes about 20% of the total lipid composition. It is essential for the optimal function of numerous enzymes that are involved in mitochondrial energy metabolism (Wikipedia). Cardiolipin biosynthesis occurs mainly in the mitochondria, but there also exists an alternative synthesis route for CDP-diacylglycerol that takes place in the endoplasmic reticulum. This second route may supplement this pathway. All membrane-localized enzymes are coloured dark green in the image. First, dihydroxyacetone phosphate (or glycerone phosphate) from glycolysis is used by the cytosolic enzyme glycerol-3-phosphate dehydrogenase [NAD(+)] to synthesize sn-glycerol 3-phosphate. Second, the mitochondrial outer membrane enzyme glycerol-3-phosphate acyltransferase esterifies an acyl-group to the sn-1 position of sn-glycerol 3-phosphate to form 1-acyl-sn-glycerol 3-phosphate (lysophosphatidic acid or LPA). Third, the enzyme 1-acyl-sn-glycerol-3-phosphate acyltransferase converts LPA into phosphatidic acid (PA or 1,2-diacyl-sn-glycerol 3-phosphate) by esterifying an acyl-group to the sn-2 position of the glycerol backbone. PA is then transferred to the inner mitochondrial membrane to continue cardiolipin synthesis. Fourth, magnesium-dependent phosphatidate cytidylyltransferase catalyzes the conversion of PA into CDP-diacylglycerol. Fifth, CDP-diacylglycerol--glycerol-3-phosphate 3-phosphatidyltransferase synthesizes phosphatidylglycerophosphate (PGP). Sixth, phosphatidylglycerophosphatase and protein-tyrosine phosphatase dephosphorylates PGP to form phosphatidylglycerol (PG). Last, cardiolipin synthase catalyzes the synthesis of cardiolipin by transferring a phosphatidyl group from a second CDP-diacylglycerol to PG. It requires a divalent metal cation cofactor.

References:
PMID 15057822, PMID 22673903, PMID 15489334, PMID 15632090